Generic genome-scale metabolic model of Homo sapiens (QuantitativeBiology/ai-hackathon-humangem): Lipoic acid metabolism
Organism: Homo sapiens
5 reactions and 11 genes.

- H+ + lipoic acid + NADH ⇌ dihydrolipoate + NAD+ in the cytosol. dihydrolipoamide dehydrogenase (lipoic acid) (EC 1.8.1.4), encoded by DLD.
- [protein]-N6-(lipoyl)lysine + H+ + NADH ⇌ [protein]-N6-(dihydrolipoyl)lysine + NAD+ in the mitochondria. protein N6-(dihydrolipoyl)lysine:NAD+ oxidoreductase (EC 1.8.1.4), encoded by DLD.
- [protein]-N6-(lipoyl)lysine + NH3 → lipoamide + [glycine cleavage system H protein]-L-lysine in the mitochondria. lipoyl transfer from H protein to E2 (LIPT1) (EC 2.3.1.200), encoded by LIPT1. PMID 29987032.
- octanoyl-[ACP] + [glycine cleavage system H protein]-L-lysine → [protein]-N6-(octanoyl)lysine + mitoACP in the mitochondria. octanoyl-[acp]:protein N6-octanoyltransferase (EC 2.3.1.181), encoded by NDUFAB1 and GCSH and LIPT2. PMID 24777537, 28757203.
- [protein]-N6-(octanoyl)lysine + 3 H+ + NADPH + 2 SAM + 4Fe4S iron-sulfur cluster → [protein]-N6-(dihydrolipoyl)lysine + 2 5-deoxyadenosine + 4 Fe2+ + 2 H2S + 2 methionine + NADP+ in the mitochondria. lipoyl synthase (EC 2.8.1.8), encoded by (LIAS and FDX1 and GCSH and FDXR and ISCA1) or (LIAS and FDX1 and GCSH and FDXR and ISCA2) or (LIAS and FDX1 and GCSH and FDXR and NFU1). PMID 24777537, 31493409, 36281303, 37453661.